D-Glutamine and D-glutamate metabolism in Gardnerella vaginalis ATCC 14018 = JCM 11026
Subsystem of 585528.19 (emmamglass/bacterialvaginosis_interactions), a genome-scale metabolic model of Gardnerella vaginalis ATCC 14018 = JCM 11026. It holds 3 reactions and 4 genes.
The model file names no subsystems; reactions are grouped by the subsystem or pathway that their identifiers have in BiGG, VMH, KEGG or MetaCyc, so a group may be only a fragment of its pathway.
Gene identifiers with a prefix, such as gvg:HMPREF0421_20475, appear to be sequence matches in KEGG and can belong to other species.

- UDP-MurNAc + ATP + L-Alanine => ADP + Phosphate + H+ + UDP-N-acetylmuramoyl-L-alanine in the cytosol. UDP-N-acetylmuramate:L-alanine ligase (ADP-forming) (EC 6.3.2.8), encoded by gvg:HMPREF0421_20475.
- UDP-N-acetylmuramoyl-L-alanine + D-Glutamate + ATP => UDP-N-acetylmuramoyl-L-alanyl-D-glutamate + ADP + Phosphate + H+ in the cytosol. UDP-N-acetylmuramoyl-L-alanine:D-glutamate ligase(ADP-forming) (EC 6.3.2.9), encoded by gvg:HMPREF0421_20472 or teh:GKE56_06805.
- L-Glutamate <=> D-Glutamate in the cytosol. Glutamate Racemase (EC 5.1.1.3), encoded by gvg:HMPREF0421_20490.

Genes: gvg:HMPREF0421_20472, teh:GKE56_06805, gvg:HMPREF0421_20475, gvg:HMPREF0421_20490